AGORA2 Lactobacillus helveticus R0052: Vitamin A metabolism
Organism: Lactobacillus helveticus R0052
4 reactions and 5 genes.
Reactions are grouped by the subsystem they have in other AGORA2 strains.

- NAD+ + All-trans-Retinol <=> H+ + NADH + All-trans-Retinal in the cytoplasm. Retinol Dehydrogenase (All-Trans) (EC 1.1.1.1, 1.1.1.105), encoded by R0052_RS05500 or R0052_RS08520.
- All-trans-Retinol <=> 11-cis-retinol in the cytoplasm. Retinol Isomerase (11-Cis) (EC 5.2.1.7), encoded by tpiA [WP_014919112.1].
- Palmitoyl-CoA (n-C16:0CoA) + 11-cis-retinol <=> 11-Cis-Retinyl-Palmitate + CoA in the cytoplasm. Long-Chain-Alcohol O-Fatty-Acyltransferase (EC 2.3.1.75, 2.3.1.76, 2.3.1.135), encoded by pta [WP_014919109.1] or R0052_RS07335.
- Acyl coenzyme A + All-trans-Retinol <=> Retinyl Ester + CoA + H+ in the cytoplasm. Acyl-CoA:retinol O-acyltransferase, encoded by R0052_RS07335 or pta [WP_014919109.1].